One subsystem of AGORA2 Streptococcus agalactiae GB00867, a genome-scale metabolic model of Streptococcus agalactiae GB00867, version 2.01: 6 reactions and 7 genes.

1. 3-Ethylmalate glyoxylate-lyase (CoA-butanoylating)
   3-Ethylmalate + CoA + H+ <-> Butanoyl-CoA + glyoxylate + H2O  (cytosol)
   Genes: WP_000586353.1

2. Glyoxylate Oxidase
   glyoxylate + H2O + NAD+ -> 2 H+ + NADH + oxalate(2-)  (cytosol)
   Genes: WP_000323650.1

3. Glycolate dehydrogenase (NAD), EC 1.1.1.26
   glyoxylate + H+ + NADH -> glycolate + NAD+  (cytosol)
   Genes: (SAG0342_RS118985 and SAG0342_RS118985) or SAG0342_RS118985

4. Glycolate Dehydrogenase (NADP), EC 1.1.1.79
   glyoxylate + H+ + NADPH -> glycolate + NADP+  (cytosol)
   Genes: SAG0342_RS118985 and SAG0342_RS118985

5. Glycoaldehyde:CO2 ligase, EC 4.1.1.40
   CO2 + glycolaldehyde -> H+ + 3-hydroxypyruvate  (cytosol)
   Genes: WP_000660664.1 or SAG0342_RS116235

6. hydroxypyruvate isomerase, EC 5.3.1.22
   3-hydroxypyruvate <-> 2-Hydroxy-3-oxopropanoate  (cytosol)
   Genes: WP_000686152.1 or lacA [WP_000152527.1]

Genes: WP_000586353.1, WP_000660664.1, SAG0342_RS116235, WP_000323650.1, SAG0342_RS118985, WP_000686152.1, lacA

Subsystem: Glyoxylate and dicarboxylate metabolism